1563.0 (lanl/friendlyNets): Pentose phosphate pathway
Organism: Desulfosporosinus orientis
10 reactions and 9 genes.
The model file names no subsystems; reactions are grouped by the subsystem or pathway that their identifiers have in BiGG, VMH, KEGG or MetaCyc, so a group may be only a fragment of its pathway.

1. ATP:D-ribose 5-phosphotransferase, EC 2.7.1.15
   D-Ribose + ATP → ADP + H+ + ribose-5-phosphate  (cytosol)
   Genes: AET66286.1

2. D-ribose-5-phosphate aldose-ketose-isomerase, EC 5.3.1.6
   ribose-5-phosphate ⇌ D-Ribulose5-phosphate  (cytosol)
   Genes: AET70907.1

3. D-Ribulose-5-phosphate 3-epimerase, EC 5.1.3.1
   D-Ribulose5-phosphate ⇌ D-Xylulose5-phosphate  (cytosol)
   Genes: AET70128.1

4. Sedoheptulose-7-phosphate:D-glyceraldehyde-3-phosphate glycolaldehyde transferase, EC 2.2.1.1
   Glyceraldehyde3-phosphate + Sedoheptulose7-phosphate ⇌ ribose-5-phosphate + D-Xylulose5-phosphate  (cytosol)
   Genes: AET70866.1 or AET70865.1

5. ATP:D-ribose-5-phosphate diphosphotransferase, EC 2.7.6.1
   ATP + ribose-5-phosphate ⇌ AMP + H+ + PRPP  (cytosol)
   Genes: AET65816.1

6. D-Ribose 1,5-phosphomutase, EC 5.4.2.2, 5.4.2.7
   Ribose 1-phosphate ⇌ ribose-5-phosphate  (cytosol)
   Genes: AET66740.1

7. 2-Deoxy-D-ribose 1-phosphate 1,5-phosphomutase, EC 5.4.2.7
   deoxyribose-1-phosphate ⇌ deoxyribose-5-phosphate  (cytosol)
   Genes: AET66740.1

8. 2-deoxy-D-ribose-5-phosphate acetaldehyde-lyase (D-glyceraldehyde-3-phosphate-forming), EC 4.1.2.4
   deoxyribose-5-phosphate ⇌ Acetaldehyde + Glyceraldehyde3-phosphate  (cytosol)
   Genes: AET70386.1

9. sedoheptulose-7-phosphate:D-glyceraldehyde-3-phosphate glyceronetransferase, EC 2.2.1.2
   Sedoheptulose7-phosphate + Glyceraldehyde3-phosphate ⇌ D-fructose-6-phosphate + D-Erythrose4-phosphate  (cytosol)
   Genes: AET70916.1

10. Deoxyribokinase, EC 2.7.1.15
   ADP + H+ + deoxyribose-5-phosphate ⇌ Thyminose + ATP  (cytosol)
   Genes: AET66286.1